pyrimidine deoxyribonucleotides de novo biosynthesis III in Ruminococcus champanellensis 18P13 = JCM 17042
Subsystem of Generated by homology with MetaCyc database (JunGeng/Microbiota-D3), a genome-scale metabolic model of Ruminococcus champanellensis 18P13 = JCM 17042. It holds 4 reactions and 3 genes.

1. dUTP diphosphatase;dUTP pyrophosphohydrolase;deoxyuridine 5'-triphosphate nucleotidohydrolase;deoxyuridine triphosphatase, EC 3.6.1.23, 3.6.1.9
   dUTP + H2O → dUMP + diphosphate + H+  (system)
   Genes: dut [WP_015557730.1]

2. flavin-dependent thymidylate synthase, EC 2.1.1.148
   dUMP + (-)CH2H4folate + NADPH + H+ → NADP+ + H4PteGlun + dTMP  (system)
   Genes: thyX [WP_015558999.1]

3. dTDP kinase, EC 2.7.4.6
   ATP + dTDP → ADP + dTTP  (system)
   Genes: RUM_RS07235 [WP_015558494.1]

4. dCDP kinase, EC 2.7.4.6
   ATP + dCDP → ADP + dCTP  (system)
   Genes: RUM_RS07235 [WP_015558494.1]